Cofactor and Prosthetic Group Biosynthesis in an organism or community that the file does not name
Subsystem of SRR9274663.asm1 (Gibbons-Lab/2021_microbiome_course_data), a genome-scale metabolic model of an organism or community that the file does not name. It holds 114 reactions and 101 genes.
The model file names no subsystems; reactions are grouped by the subsystem or pathway that their identifiers have in BiGG, VMH, KEGG or MetaCyc, so a group may be only a fragment of its pathway.

- Chorismate + L-Glutamine → 4-amino-4-deoxychorismate + L-Glutamate in the cytosol. 4-amino-4-deoxychorismate synthase (EC 2.6.1.85), encoded by k141_23_116 or k141_23_117 or k141_62_57 or (k141_23_116 and k141_23_117).
- 4-amino-4-deoxychorismate → 4-Aminobenzoate + H+ + Pyruvate in the cytosol. 4-aminobenzoate synthase (EC 4.1.3.38), encoded by k141_62_57.
- 4-Aminobenzoate + 6-hydroxymethyl-dihydropterin pyrophosphate → Dihydropteroate + Diphosphate in the cytosol. Dihydropteroate synthase (EC 2.5.1.15), encoded by k141_42_95.
- ATP + Dihydropteroate + L-Glutamate → ADP + 7,8-Dihydrofolate + H+ + Phosphate in the cytosol. Dihydrofolate synthase (EC 6.3.2.12, 6.3.2.17), encoded by k141_88_18.
- 7,8-Dihydrofolate + H+ + NADPH ⇌ NADP+ + 5,6,7,8-Tetrahydrofolate in the cytosol. Dihydrofolate reductase (EC 1.5.1.3), encoded by k141_33_242 or k141_33_243 or k141_42_95 or k141_73_27.
- Glyceraldehyde 3-phosphate + H+ + Pyruvate → CO2 + 1-deoxy-D-xylulose 5-phosphate in the cytosol. 1-deoxy-D-xylulose 5-phosphate synthase (EC 2.2.1.7), encoded by k141_104_64 or k141_71_48.
- 1-deoxy-D-xylulose 5-phosphate + H+ + NADPH → 2-C-methyl-D-erythritol 4-phosphate + NADP+ in the cytosol. 1-deoxy-D-xylulose reductoisomerase (EC 1.1.1.267), encoded by k141_33_118.
- 2-C-methyl-D-erythritol 4-phosphate + CTP + H+ → 4-(cytidine 5'-diphospho)-2-C-methyl-D-erythritol + Diphosphate in the cytosol. 2-C-methyl-D-erythritol 4-phosphate cytidylyltransferase (EC 2.7.7.60), encoded by k141_5_149 or k141_5_83.
- 4-(cytidine 5'-diphospho)-2-C-methyl-D-erythritol + ATP → 2-phospho-4-(cytidine 5'-diphospho)-2-C-methyl-D-erythritol + ADP + H+ in the cytosol. 4-(cytidine 5'-diphospho)-2-C-methyl-D-erythritol kinase (EC 2.7.1.148), encoded by k141_23_38.
- 2-phospho-4-(cytidine 5'-diphospho)-2-C-methyl-D-erythritol → 2-C-methyl-D-erythritol 2,4-cyclodiphosphate + CMP in the cytosol. 2-C-methyl-D-erythritol 2,4-cyclodiphosphate synthase (EC 4.6.1.12), encoded by k141_5_149.
- 2-C-methyl-D-erythritol 2,4-cyclodiphosphate + NADH → 1-hydroxy-2-methyl-2-(E)-butenyl 4-diphosphate + H2O + NAD+ in the cytosol. 2C-methyl-D-erythritol 2,4 cyclodiphosphate dehydratase, encoded by k141_61_129.
- 1-hydroxy-2-methyl-2-(E)-butenyl 4-diphosphate + H+ + NADH → Dimethylallyl diphosphate + H2O + NAD+ in the cytosol. 1-hydroxy-2-methyl-2-(E)-butenyl 4-diphosphate reductase (dmpp) (EC 1.17.1.2), encoded by k141_33_257 or k141_33_69.
- Dimethylallyl diphosphate + Isopentenyl diphosphate → Geranyl diphosphate + Diphosphate in the cytosol. Dimethylallyltranstransferase (EC 2.5.1.1), encoded by k141_141_48 or k141_33_254.
- Geranyl diphosphate + Isopentenyl diphosphate → Farnesyl diphosphate + Diphosphate in the cytosol. Geranyltranstransferase (EC 2.5.1.10), encoded by k141_141_48 or k141_33_254 or k141_42_61.
- Farnesyl diphosphate + 5 Isopentenyl diphosphate → All-trans-Octaprenyl diphosphate + 5 Diphosphate in the cytosol. Octaprenyl pyrophosphate synthase (EC 2.5.1.90), encoded by k141_141_48.
- 1,4-Dihydroxy-2-naphthoate + H+ + All-trans-Octaprenyl diphosphate → 2-Demethylmenaquinol 8 + CO2 + Diphosphate in the cytosol. 1,4-dihydroxy-2-naphthoate octaprenyltransferase (EC 2.5.1.74), encoded by k141_104_5 or k141_33_150.
- 2-Demethylmenaquinol 8 + S-Adenosyl-L-methionine → S-Adenosyl-L-homocysteine + H+ + Menaquinol 8 in the cytosol. S-adenosylmethione:2-demthylmenaquinole methyltransferase (menaquinone 8) (EC 2.1.1.163), encoded by k141_129_46.
- Farnesyl diphosphate + 8 Isopentenyl diphosphate + H+ → 8 Diphosphate + Undecaprenyl diphosphate in the cytosol. Undecaprenyl diphosphate synthase (EC 2.5.1.31), encoded by k141_42_61 or (k141_141_48 and k141_42_61).
- 1-hydroxy-2-methyl-2-(E)-butenyl 4-diphosphate + H+ + NADH → H2O + Isopentenyl diphosphate + NAD+ in the cytosol. 1-hydroxy-2-methyl-2-(E)-butenyl 4-diphosphate reductase (ipdp) (EC 1.17.1.2), encoded by k141_33_69.
- 1-deoxy-D-xylulose 5-phosphate + NAD+ + O-Phospho-4-hydroxy-L-threonine → CO2 + 2 H2O + H+ + NADH + Pyridoxine 5'-phosphate + Phosphate in the cytosol. Pyridoxine 5'-phosphate synthase, encoded by k141_33_37 or (k141_33_37 and k141_5_88).
- O2 + Pyridoxine 5'-phosphate → Hydrogen peroxide + Pyridoxal 5'-phosphate in the cytosol. Pyridoxine 5'-phosphate oxidase (EC 1.4.3.5), encoded by k141_41_70.
- D-Alanine + Pyridoxal 5'-phosphate → Pyridoxamine 5'-phosphate + Pyruvate in the cytosol. D-alanine transaminase, encoded by k141_63_18.
- H2O + O2 + Pyridoxamine 5'-phosphate → Hydrogen peroxide + Ammonium + Pyridoxal 5'-phosphate in the cytosol. Pyridoxamine 5'-phosphate oxidase (EC 1.4.3.5), encoded by k141_41_70.
- L-Alanine + Pyridoxal 5'-phosphate → Pyridoxamine 5'-phosphate + Pyruvate in the cytosol. Alanine transaminase, encoded by k141_63_18.
- H2O + Pyridoxal 5'-phosphate → Phosphate + Pyridoxal in the cytosol. Pyridoxal 5-phosphate phosphatase (EC 3.1.3.74), encoded by k141_104_6.
- H2O + Pyridoxine 5'-phosphate → Phosphate + Pyridoxine in the cytosol. Pyridoxine 5-phosphate phosphatase (EC 3.1.3.74), encoded by k141_104_6.
- ATP + Pyridoxine → ADP + H+ + Pyridoxine 5'-phosphate in the cytosol. Pyridoxine kinase (EC 2.7.1.35), encoded by k141_0_55.
- NAD+ + Pyridoxine 5'-phosphate → H+ + NADH + Pyridoxal 5'-phosphate in the cytosol. Pyridoxine 5'-phosphate oxidase (anaerboic, no gene assigned.
- ATP + L-Cysteine + 1-deoxy-D-xylulose 5-phosphate + L-Tyrosine → 4-Hydroxy-benzyl alcohol + 4-Methyl-5-(2-phosphoethyl)-thiazole + L-Alanine + AMP + CO2 + H2O + H+ + Diphosphate in the cytosol. Thiazole phosphate synthesis, encoded by k141_11_5 or k141_11_8 or k141_41_239 or k141_91_66 or (k141_11_5 and k141_91_66) or (k141_11_5 and k141_11_6 and k141_11_8) or (k141_11_10 and k141_11_5 and k141_11_6 and k141_11_8).
- 2-Methyl-4-amino-5-hydroxymethylpyrimidine diphosphate + 4-Methyl-5-(2-phosphoethyl)-thiazole + H+ → Diphosphate + Thiamin monophosphate in the cytosol. Thiamine-phosphate diphosphorylase (EC 2.5.1.3), encoded by k141_11_3 or k141_11_9.
- ATP + Thiamin monophosphate → ADP + Thiamine diphosphate in the cytosol. Thiamine-phosphate kinase (EC 2.7.4.16), encoded by k141_101_76.
- H2O + Thiamine diphosphate → H+ + Phosphate + Thiamin monophosphate in the cytosol. Thiamin pyrophosphatase (EC 3.6.1.-, 3.6.1.15), encoded by k141_38_10.
- L-Alanine + H+ + Pimeloyl-CoA ⇌ 8-Amino-7-oxononanoate + CO2 + CoA in the cytosol. 8-amino-7-oxononanoate synthase (EC 2.3.1.47), encoded by k141_37_5 or k141_77_53.
- 8-Amino-7-oxononanoate + S-Adenosyl-L-methionine ⇌ S-Adenosyl-4-methylthio-2-oxobutanoate + 7,8-Diaminononanoate in the cytosol. Adenosylmethionine-8-amino-7-oxononanoate transaminase (EC 2.6.1.62), encoded by k141_77_52.
- ATP + CO2 + 7,8-Diaminononanoate → ADP + Dethiobiotin + 3 H+ + Phosphate in the cytosol. Dethiobiotin synthase (EC 6.3.3.3), encoded by k141_77_56.
- L-Cysteine + Dethiobiotin ⇌ L-Alanine + Biotin + 2 H+ in the cytosol. Biotin synthase (ala-L producing), encoded by k141_77_52.
- Dethiobiotin + 2 Sulfur ⇌ Biotin + Hydrogen sulfide in the cytosol. Biotin synthase (EC 2.8.1.6), encoded by k141_41_238 or k141_77_52.
- S-Adenosyl-L-methionine + Dethiobiotin + Sulfur → Biotin + 5'-Deoxyadenosine + H+ + L-Methionine in the cytosol. Biotin synthase (EC 2.8.1.6), encoded by k141_77_52.
- 5'-Deoxyadenosine + H2O → 5'-deoxyribose + Adenine in the cytosol. 5'-deoxyadenosine nuclosidase, no gene assigned.
- 2 S-Adenosyl-L-methionine + Dethiobiotin + Sulfur → Biotin + 2 5'-Deoxyadenosine + 2 L-Methionine in the cytosol. DTBTST, encoded by k141_77_52.
- ATP + L-Glutamate + TRNA (Glu) → AMP + L-Glutamyl-tRNA(Glu) + Diphosphate in the cytosol. Glutamyl-tRNA synthetase (EC 6.1.1.17, 6.1.1.24), encoded by k141_130_50 or k141_1_4.
- L-Glutamyl-tRNA(Glu) + H+ + NADPH → L-Glutamate 1-semialdehyde + NADP+ + TRNA (Glu) in the cytosol. Glutamyl-tRNA reductase (EC 1.2.1.70), no gene assigned.
- L-Glutamate 1-semialdehyde + H2O + NADP+ → L-Glutamate + 2 H+ + NADPH in the cytosol. GSEALD, no gene assigned.
- L-Glutamate + 2-Oxo-3-hydroxy-4-phosphobutanoate ⇌ 2-Oxoglutarate + O-Phospho-4-hydroxy-L-threonine in the cytosol. O-Phospho-4-hydroxy-L-threonine:2-oxoglutarate aminotransferase (EC 2.6.1.52), encoded by k141_41_95.
- 2-Oxoglutarate + H+ + Isochorismate → 2-succinyl-5-enolpyruvyl-6-hydroxy-3-cyclohexene-1-carboxylate + CO2 in the cytosol. 2-succinyl-5-enolpyruvyl-6-hydroxy-3-cyclohexene-1-carboxylate synthase (EC 2.2.1.9), encoded by k141_78_2.
- 2-succinyl-5-enolpyruvyl-6-hydroxy-3-cyclohexene-1-carboxylate → 2-Succinyl-6-hydroxy-2,4-cyclohexadiene-1-carboxylate + Pyruvate in the cytosol. 2-succinyl-6-hydroxy-2,4-cyclohexadiene 1-carboxylate synthase (EC 4.2.99.20), encoded by k141_61_45 or k141_78_2.
- 2-Succinyl-6-hydroxy-2,4-cyclohexadiene-1-carboxylate → H2O + O-Succinylbenzoate in the cytosol. O-succinylbenzoate-CoA synthase (EC 4.2.1.113), no gene assigned.
- ATP + CoA + O-Succinylbenzoate → AMP + Diphosphate + O-Succinylbenzoyl-CoA in the cytosol. O-succinylbenzoate-CoA ligase (EC 6.2.1.26), encoded by k141_29_198.
- H+ + O-Succinylbenzoyl-CoA → 1,4-dihydroxy-2-napthoyl-CoA + H2O in the cytosol. 1,4-dihydroxy-2-napthoyl-CoA synthase, no gene assigned.
- 1,4-dihydroxy-2-napthoyl-CoA + H2O → CoA + 1,4-Dihydroxy-2-naphthoate + H+ in the cytosol. 1,4-dihydroxy-2-napthoyl-CoA thioesterase, encoded by k141_111_44.
- H2O + O-Phospho-4-hydroxy-L-threonine → 4-Hydroxy-L-threonine + Phosphate in the cytosol. 4-Hydroxy-L-threonine synthase (EC 4.2.3.1), encoded by k141_31_26.
- 4-Hydroxy-L-threonine + ATP → ADP + H+ + O-Phospho-4-hydroxy-L-threonine in the cytosol. 4-Hydroxy-L-threonine kinase (EC 2.7.1), no gene assigned.
- Adenosyl cobinamide + ATP → Adenosyl cobinamide phosphate + ADP + H+ in the cytosol. Adenosyl cobinamide kinase (EC 2.7.1.156), encoded by k141_56_75.
- 2-Demethylmenaquinone 8 + S-Adenosyl-L-methionine → S-Adenosyl-L-homocysteine + H+ + Menaquinone 8 in the cytosol. S-adenosylmethione:2-demethylmenaquinone methyltransferase, encoded by k141_129_46.
- L-Aspartate + Menaquinone 8 → H+ + Iminoaspartate + Menaquinol 8 in the cytosol. L-aspartate oxidase, encoded by k141_38_24.
- Dihydroxyacetone phosphate + Iminoaspartate → 2 H2O + Phosphate + Quinolinate in the cytosol. Quinolinate synthase (EC 2.5.1.72), encoded by k141_38_11.
- 2 H+ + 5-Phospho-alpha-D-ribose 1-diphosphate + Quinolinate → CO2 + Nicotinate D-ribonucleotide + Diphosphate in the cytosol. Nicotinate-nucleotide diphosphorylase (carboxylating) (EC 2.4.2.19), encoded by k141_130_29.
- 5-amino-1-(5-phospho-D-ribosyl)imidazole + H2O + NAD+ → 4-Amino-2-methyl-5-phosphomethylpyrimidine + 2 Formate + 3 H+ + NADH in the cytosol. 4-amino-2-methyl-5-phosphomethylpyrimidine synthetase, encoded by k141_11_7.
- 4-Amino-2-methyl-5-phosphomethylpyrimidine + ATP → 2-Methyl-4-amino-5-hydroxymethylpyrimidine diphosphate + ADP in the cytosol. Phosphomethylpyrimidine kinase (EC 2.7.4.7), encoded by k141_0_55 or k141_11_3.
- L-Aspartate + H+ → Beta-Alanine + CO2 in the cytosol. Aspartate 1-decarboxylase (EC 4.1.1.11, 4.1.1.15), encoded by k141_130_18 or k141_49_157.
- Beta-Alanine + ATP + (R)-Pantoate → AMP + H+ + (R)-Pantothenate + Diphosphate in the cytosol. Pantothenate synthase (EC 6.3.2.1), encoded by k141_49_158.
- L-Aspartate + Ubiquinone-8 → H+ + Iminoaspartate + Ubiquinol-8 in the cytosol. L-aspartate oxidase, encoded by k141_38_24.
- L-Aspartate + Fumarate → H+ + Iminoaspartate + Succinate in the cytosol. L-aspartate oxidase (EC 1.5.99), encoded by k141_38_24.
- L-Aspartate + O2 → Hydrogen peroxide + H+ + Iminoaspartate in the cytosol. L-aspartate oxidase (EC 1.4.3.16), encoded by k141_38_24.
- ATP + CoA + Pimelate → AMP + Pimeloyl-CoA + Diphosphate in the cytosol. 6-carboxyhexanoate-CoA ligase (EC 6.2.1.14), no gene assigned.
- D-Ribulose 5-phosphate → 3,4-dihydroxy-2-butanone 4-phosphate + Formate in the cytosol. 3,4-Dihydroxy-2-butanone-4-phosphate synthase (EC 4.1.99.12), encoded by k141_61_11 or k141_65_13.
- 4-(1-D-Ribitylamino)-5-aminouracil + 3,4-dihydroxy-2-butanone 4-phosphate → 6,7-Dimethyl-8-(1-D-ribityl)lumazine + 2 H2O + Phosphate in the cytosol. Riboflavin synthase (EC 2.5.1.78, 2.5.1.9), encoded by k141_130_44 or k141_49_182 or (k141_130_44 and k141_49_182).
- 2 6,7-Dimethyl-8-(1-D-ribityl)lumazine → 4-(1-D-Ribitylamino)-5-aminouracil + Riboflavin C17H20N4O6 in the cytosol. Riboflavin synthase (EC 2.5.1.9), encoded by k141_130_44 or k141_49_182 or (k141_130_44 and k141_49_182).
- ATP + Riboflavin C17H20N4O6 → ADP + FMN C17H19N4O9P + H+ in the cytosol. Riboflavin kinase (EC 2.7.1.26), encoded by k141_61_116.
- ATP + FMN C17H19N4O9P + H+ → FAD + Diphosphate in the cytosol. FMN adenylyltransferase (EC 2.7.7.2), encoded by k141_61_116.
- FMN C17H19N4O9P + H+ + NADPH → Reduced FMN + NADP+ in the cytosol. FMN reductase (EC 1.5.1.-, 1.5.1.38, 1.5.1.39), encoded by k141_77_78.
- 2,3-dihydroxybenzoylserine + H2O → 2,3-Dihydroxybenzoate + L-Serine in the cytosol. 2 3 dihydroxybenzoylserine hydrolase, no gene assigned.
- 2,3-Dihydro-2,3-dihydroxybenzoate + NAD+ ⇌ 2,3-Dihydroxybenzoate + H+ + NADH in the cytosol. 2,3-dihydro-2,3-dihydroxybenzoate dehydrogenase (EC 1.3.1.28), encoded by k141_73_27.
- ATP + 1-deoxy-D-xylulose → ADP + 1-deoxy-D-xylulose 5-phosphate + H+ in the cytosol. 1-Deoxy-D-xylulose kinase (EC 2.7.1), encoded by k141_11_14.
- D-Erythrose 4-phosphate + H2O + NAD+ ⇌ 4-Phospho-D-erythronate + 2 H+ + NADH in the cytosol. Erythrose 4-phosphate dehydrogenase (EC 1.2.1.72), encoded by k141_49_172.
- 4-Phospho-D-erythronate + NAD+ ⇌ H+ + NADH + 2-Oxo-3-hydroxy-4-phosphobutanoate in the cytosol. Erythronate 4-phosphate (4per) dehydrogenase (EC 1.1.1.290), encoded by k141_106_139 or k141_141_154.
- ATP + GDP → AMP + H+ + Guanosine 3',5'-bis(diphosphate) in the cytosol. GDP diphosphokinase (EC 2.7.6.5), encoded by k141_23_42 or k141_25_4.
- H2O + Guanosine 3',5'-bis(diphosphate) → GDP + Diphosphate in the cytosol. Guanosine-3',5'-bis(diphosphate) 3'-diphosphatase (EC 3.1.7.2), encoded by k141_25_4 or k141_33_63.
- Oxidized glutathione + H+ + NADPH ⇌ 2 Reduced glutathione + NADP+ in the cytosol. Glutathione oxidoreductase (EC 1.8.1.7), encoded by k141_130_34 or k141_56_25.
- GTP + H2O → 2-Amino-4-hydroxy-6-(erythro-1,2,3-trihydroxypropyl)dihydropteridine triphosphate + Formate + H+ in the cytosol. GTP cyclohydrolase I (EC 3.5.4.16), encoded by k141_5_76.
- 2-Amino-4-hydroxy-6-(erythro-1,2,3-trihydroxypropyl)dihydropteridine triphosphate + H2O → Dihydroneopterin monophosphate + H+ + Diphosphate in the cytosol. Dihydroneopterin triphosphate pyrophosphatase (EC 3.6.1.67), encoded by k141_29_227 or k141_5_179 or k141_62_18.
- Dihydroneopterin monophosphate + H2O → Dihydroneopterin + Phosphate in the cytosol. Dihydroneopterin monophosphate dephosphorylase (EC 3.6.1.-), encoded by k141_29_227 or k141_5_179 or k141_5_45 or k141_62_18.
- Dihydroneopterin ⇌ 6-hydroxymethyl dihydropterin + Glycolaldehyde in the cytosol. Dihydroneopterin aldolase reversible (EC 4.1.2.25), encoded by k141_0_76.
- 6-hydroxymethyl dihydropterin + ATP → 6-hydroxymethyl-dihydropterin pyrophosphate + AMP + H+ in the cytosol. 6-hydroxymethyl-dihydropterin pyrophosphokinase (EC 2.7.6.3), encoded by k141_38_51.
- GTP + 3 H2O → 2,5-Diamino-6-(ribosylamino)-4-(3H)-pyrimidinone 5'-phosphate + Formate + 2 H+ + Diphosphate in the cytosol. GTP cyclohydrolase II (25drapp) (EC 3.5.4.25), encoded by k141_65_13.
- 2,5-Diamino-6-(ribosylamino)-4-(3H)-pyrimidinone 5'-phosphate + H2O + H+ → 5-Amino-6-(5'-phosphoribosylamino)uracil + Ammonium in the cytosol. Diaminohydroxyphosphoribosylaminopryrimidine deaminase (25drapp) (EC 3.5.4.26), encoded by k141_42_59.
- 5-Amino-6-(5'-phosphoribosylamino)uracil + H+ + NADPH → 5-Amino-6-(5'-phosphoribitylamino)uracil + NADP+ in the cytosol. 5-amino-6-(5-phosphoribosylamino)uracil reductase (EC 1.1.1.193), encoded by k141_42_59.
- 5-Amino-6-(5'-phosphoribitylamino)uracil + H2O → 4-(1-D-Ribitylamino)-5-aminouracil + Phosphate in the cytosol. Pyrimidine phosphatase (EC 3.1.3.-, 3.1.3.104), encoded by k141_36_10 or (k141_130_44 and k141_49_182).
- ATP + GTP → AMP + Guanosine 3'-diphosphate 5'-triphosphate + H+ in the cytosol. GTP diphosphokinase (EC 2.7.6.5), encoded by k141_23_42 or k141_25_4.
- Guanosine 3'-diphosphate 5'-triphosphate + H2O → GTP + Diphosphate in the cytosol. Guanosine 3'-diphosphate 5'-triphosphate 3'-diphosphatase (EC 3.1.7.2), encoded by k141_25_4 or k141_33_63.
- 4-Methyl-5-(2-hydroxyethyl)-thiazole + ATP → 4-Methyl-5-(2-phosphoethyl)-thiazole + ADP + H+ in the cytosol. Hydroxyethylthiazole kinase (EC 2.7.1.50), encoded by k141_11_9 or k141_41_239 or k141_5_84.
- 4-Amino-5-hydroxymethyl-2-methylpyrimidine + ATP → 4-Amino-2-methyl-5-phosphomethylpyrimidine + ADP + H+ in the cytosol. Hydroxymethylpyrimidine kinase (ATP) (EC 2.7.1.49), encoded by k141_11_3.
- Chorismate ⇌ Isochorismate in the cytosol. Isochorismate synthase (EC 5.4.4.2), no gene assigned.
- H2O + Isochorismate → 2,3-Dihydro-2,3-dihydroxybenzoate + Pyruvate in the cytosol. Isochorismatase (EC 3.3.2.1), no gene assigned.
- ATP + L-Threonine → ADP + H+ + L-Threonine O-3-phosphate in the cytosol. L threonine kinase (EC 2.7.1.177), encoded by k141_5_20 or k141_5_23.
- H+ + L-Threonine O-3-phosphate → D-1-Aminopropan-2-ol O-phosphate + CO2 in the cytosol. L threonine phosphate decarboxylase (EC 4.1.1.81), encoded by k141_56_68.
- 3-Methyl-2-oxobutanoate + H2O + 5,10-Methylenetetrahydrofolate → 2-Dehydropantoate + 5,6,7,8-Tetrahydrofolate in the cytosol. 3-methyl-2-oxobutanoate hydroxymethyltransferase (EC 2.1.2.11), encoded by k141_23_45.
- 2-Dehydropantoate + H+ + NADPH → NADP+ + (R)-Pantoate in the cytosol. 2-dehydropantoate 2-reductase (EC 1.1.1.169), encoded by k141_33_266.
- H2O + NAD+ → AMP + 2 H+ + NMN in the cytosol. NAD diphosphatase (EC 3.6.1.22, 3.6.1.9), encoded by k141_130_6 or k141_23_10 or k141_29_227.
- ATP + H+ + NMN → NAD+ + Diphosphate in the cytosol. Nicotinamide-nucleotide adenylyltransferase (EC 2.7.7.1, 2.7.7.18), encoded by k141_29_227 or k141_33_109.
- H2O + NMN → Ammonium + Nicotinate D-ribonucleotide in the cytosol. Nicotinamide-nucleotide amidase (EC 3.5.1.42), encoded by k141_23_34.
- ATP + NAD+ → ADP + H+ + NADP+ in the cytosol. NAD kinase (EC 2.7.1.23), encoded by k141_5_89.
- H2O + NAD+ → ADPribose + H+ + Nicotinamide in the cytosol. NAD nucleosidase (EC 3.2.2.5, 3.2.2.6, 3.5.1.-), no gene assigned.
- ATP + Deamino-NAD+ + Ammonium → AMP + H+ + NAD+ + Diphosphate in the cytosol. NAD synthase (nh3) (EC 6.3.1.5, 6.3.5.1), encoded by k141_10_36.
- ATP + H2O + Nicotinate + 5-Phospho-alpha-D-ribose 1-diphosphate → ADP + Nicotinate D-ribonucleotide + Phosphate + Diphosphate in the cytosol. Nicotinic acid mononucleotide pyrophosphorylase (EC 6.3.4.21), encoded by k141_56_62.
- D-4'-Phosphopantothenate + CTP + L-Cysteine → N-((R)-4-Phosphopantothenoyl)-L-cysteine + CMP + H+ + Diphosphate in the cytosol. Phosphopantothenate-cysteine ligase (EC 6.3.2.5), encoded by k141_88_23.
- N-((R)-4-Phosphopantothenoyl)-L-cysteine + H+ → CO2 + Pantetheine 4'-phosphate in the cytosol. Phosphopantothenoylcysteine decarboxylase (EC 4.1.1.36), encoded by k141_88_23.
- ATP + H+ + Pantetheine 4'-phosphate → Dephospho-CoA + Diphosphate in the cytosol. Pantetheine-phosphate adenylyltransferase (EC 2.7.7.3), encoded by k141_29_74.
- ATP + Dephospho-CoA → ADP + CoA + H+ in the cytosol. Dephospho-CoA kinase (EC 2.7.1.24), encoded by k141_34_9.
- ATP + Pyridoxamine → ADP + H+ + Pyridoxamine 5'-phosphate in the cytosol. Pyridoxamine kinase (EC 2.7.1.35), encoded by k141_0_55.
- ATP + N Ribosylnicotinamide → ADP + H+ + NMN in the cytosol. Ribosylnicotinamide kinase (EC 2.7.1.22), no gene assigned.
- S-Adenosyl-L-methionine + NADPH + L-Tyrosine → P-Cresol + 5'-Deoxyadenosine + Dehydroglycine + H+ + L-Methionine + NADP+ in the cytosol. Tyrosine lyase (EC 4.1.99.19), encoded by k141_11_8.
- 2 [4Fe-4S] iron-sulfur cluster + Hydrogen peroxide + 2 H+ → 2 [3Fe-4S] damaged iron-sulfur cluster + 2 Iron (Fe3+) + 2 H2O in the cytosol. Iron-sulfur cluster damage (peroxide, spontaneous), spontaneous (no gene).
- [3Fe-4S] damaged iron-sulfur cluster + Fe2+ → [4Fe-4S] iron-sulfur cluster in the cytosol. Iron-sulfur cluster repair, encoded by k141_91_5.